One subsystem of No description (dengxiao01/model_contorl), a genome-scale metabolic model of Corynebacterium glutamicum ATCC 13032: 11 reactions and 12 genes.
The model file names no subsystems; reactions are grouped by the subsystem or pathway that their identifiers have in BiGG, VMH, KEGG or MetaCyc, so a group may be only a fragment of its pathway.

1. mnxr102137, EC 2.1.3.3, 2.1.3.6
   carbamoyl phosphate + L-ornithine <=> H(+) + L-citrulline + phosphate  (generic compartment 1)
   Genes: argF;Cgl1398;cg1584

2. mnxr138060, EC 6.3.4.5
   L-aspartate + ATP + L-citrulline <=> diphosphate + N-(L-Arginino)succinate + AMP  (generic compartment 1)
   Genes: argG;Cgl1400;cg1586

3. mnxr138059, EC 4.3.2.1
   H(+) + fumarate + L-arginine <=> N-(L-Arginino)succinate  (generic compartment 1)
   Genes: argH;Cgl1401;cg1588

4. mnxr102302, EC 1.5.1.2
   (S)-1-pyrroline-5-carboxylate + 2 H(+) + NADPH <=> L-proline + NADP(+)  (generic compartment 1)
   Genes: proC;Cgl0410;cg0490

5. mnxr95530, EC 1.2.1.38
   N-acetyl-L-glutamate 5-semialdehyde + NADP(+) + phosphate <=> N-acetyl-L-glutamyl 5-phosphate + H(+) + NADPH  (generic compartment 1)
   Genes: argC;Cgl1394;cg1580

6. mnxr95256, EC 2.7.2.8
   N-acetyl-L-glutamyl 5-phosphate + ADP <=> ATP + N-acetyl-L-glutamate  (generic compartment 1)
   Genes: argB;Cgl1396;cg1582

7. mnxr190531, EC 2.3.1.1, 2.3.1.183, 6.3.4.16
   acetyl-CoA + L-glutamate <=> H(+) + CoA + N-acetyl-L-glutamate  (generic compartment 1)
   Genes: argJ;Cgl1395;cg1581

8. mnxr99896, EC 1.2.1.41
   L-glutamate 5-semialdehyde + NADP(+) + phosphate <=> L-glutamyl 5-phosphate + H(+) + NADPH  (generic compartment 1)
   Genes: proA;Cgl2354;cg2586

9. mnxr100277, EC 2.7.2.11
   L-glutamyl 5-phosphate + ADP <=> ATP + L-glutamate  (generic compartment 1)
   Genes: proB;Cgl2356;cg2588

10. mnxr96485, EC 6.3.4.16, 6.3.5.5
   carbamoyl phosphate + 2 H(+) + 2 ADP + L-glutamate + phosphate <=> L-glutamine + 2 ATP + hydrogencarbonate + H2O  (generic compartment 1)
   Genes: carA;Cgl1610;cg1814 or carB;Cgl1609;cg1813

11. mnxr188451, EC 2.4.2.28
   S-methyl-5'-thioadenosine + phosphate <=> S-methyl-5-thio-alpha-D-ribose 1-phosphate + adenine  (generic compartment 1)
   Genes: Cgl2154;cg2365

Genes: proB;Cgl2356;cg2588, argF;Cgl1398;cg1584, proC;Cgl0410;cg0490, argH;Cgl1401;cg1588, argG;Cgl1400;cg1586, Cgl2154;cg2365, argJ;Cgl1395;cg1581, argB;Cgl1396;cg1582, argC;Cgl1394;cg1580, carA;Cgl1610;cg1814, carB;Cgl1609;cg1813, proA;Cgl2354;cg2586

Subsystem: Arginine and proline metabolism